A KEGG organism pathway
Organism: Streptococcus equi subsp. zooepidemicus MGCS10565 (Prokaryotes > Bacteria > Bacilli > Streptococcus)
The steps and any description are KEGG's general ones. This genome's genes are matched to them by orthology.

## Reaction sequence 1
1. L-Aspartate <=> 4-Phospho-L-aspartate. ATP + L-Aspartate <=> ADP + 4-Phospho-L-aspartate (R00480, EC 2.7.2.4). Catalysed by aspartate kinase: Sez_1731.
2. 4-Phospho-L-aspartate <=> L-Aspartate 4-semialdehyde. L-Aspartate 4-semialdehyde + Orthophosphate + NADP+ <=> 4-Phospho-L-aspartate + NADPH + H+ (R02291, EC 1.2.1.11). Catalysed by aspartate-semialdehyde dehydrogenase: asd (Sez_0948).
3. L-Aspartate 4-semialdehyde <=> L-Homoserine. L-Homoserine + NAD+ <=> L-Aspartate 4-semialdehyde + NADH + H+ (R01773, EC 1.1.1.3). Catalysed by homoserine dehydrogenase: hom (Sez_1067). Alternatively: L-Homoserine + NADP+ <=> L-Aspartate 4-semialdehyde + NADPH + H+ (R01775, EC 1.1.1.3). Catalysed by homoserine dehydrogenase: hom.
4. L-Homoserine <=> O-Phospho-L-homoserine. ATP + L-Homoserine <=> ADP + O-Phospho-L-homoserine (R01771, EC 2.7.1.39). Catalysed by homoserine kinase: thrB (Sez_1066).
5. O-Phospho-L-homoserine <=> L-Threonine. O-Phospho-L-homoserine + H2O <=> L-Threonine + Orthophosphate (R01466, EC 4.2.3.1). Catalysed by threonine synthase: thnsl (Sez_0052).

## Reaction sequence 2
1. D-Glucose 1-phosphate <=> dTDP-glucose. dTTP + D-Glucose 1-phosphate <=> Diphosphate + dTDP-glucose (R02328, EC 2.7.7.24). Catalysed by glucose-1-phosphate thymidylyltransferase: rmlA (Sez_1238).
2. dTDP-glucose <=> dTDP-4-oxo-6-deoxy-D-glucose. dTDP-glucose <=> dTDP-4-oxo-6-deoxy-D-glucose + H2O (R06513, EC 4.2.1.46). Catalysed by dTDP-glucose 4,6-dehydratase: rmlB (Sez_1236).
3. dTDP-4-oxo-6-deoxy-D-glucose <=> dTDP-4-dehydro-beta-L-rhamnose (R06514, EC 5.1.3.13). Catalysed by dTDP-4-dehydrorhamnose 3,5-epimerase: rmlC (Sez_1237).
4. dTDP-4-dehydro-beta-L-rhamnose <=> dTDP-L-rhamnose. dTDP-L-rhamnose + NADP+ <=> dTDP-4-dehydro-beta-L-rhamnose + NADPH + H+ (R02777, EC 1.1.1.133). Catalysed by dTDP-4-dehydrorhamnose reductase: Sez_0837.

## Reaction sequence 3
1. Dimethylallyl diphosphate + Isopentenyl diphosphate <=> Geranyl diphosphate. Dimethylallyl diphosphate + Isopentenyl diphosphate <=> Diphosphate + Geranyl diphosphate (R01658, EC 2.5.1.1). Catalysed by geranylgeranyl diphosphate synthase, type II: lepA (Sez_0619).
2. Geranyl diphosphate + Isopentenyl diphosphate <=> trans,trans-Farnesyl diphosphate. Geranyl diphosphate + Isopentenyl diphosphate <=> Diphosphate + trans,trans-Farnesyl diphosphate (R02003, EC 2.5.1.10). Catalysed by geranylgeranyl diphosphate synthase, type II: lepA.
3. trans,trans-Farnesyl diphosphate + Isopentenyl diphosphate <=> Geranylgeranyl diphosphate. trans,trans-Farnesyl diphosphate + Isopentenyl diphosphate <=> Diphosphate + Geranylgeranyl diphosphate (R02061, EC 2.5.1.29). Catalysed by geranylgeranyl diphosphate synthase, type II: lepA.

## Reaction sequence 4
1. L-Serine <=> O-Acetyl-L-serine. L-Serine + Acetyl-CoA <=> O-Acetyl-L-serine + CoA (R00586, EC 2.3.1.30). Catalysed by serine O-acetyltransferase: cysE (Sez_1755).
2. O-Acetyl-L-serine + Hydrogen sulfide <=> L-Cysteine. O-Acetyl-L-serine + Hydrogen sulfide <=> L-Cysteine + Acetate (R00897, EC 2.5.1.47). Catalysed by cysteine synthase: cysK (Sez_1549).

## Reaction sequence 5 (genes listed for only part of it)
1. Phosphoenolpyruvate + D-Erythrose 4-phosphate <=> 2-Dehydro-3-deoxy-D-arabino-heptonate 7-phosphate. Phosphoenolpyruvate + D-Erythrose 4-phosphate + H2O <=> 2-Dehydro-3-deoxy-D-arabino-heptonate 7-phosphate + Orthophosphate (R01826, EC 2.5.1.54). Catalysed by 3-deoxy-7-phosphoheptulonate synthase: aroA (Sez_1489).
2. 2-Dehydro-3-deoxy-D-arabino-heptonate 7-phosphate <=> 3-Dehydroquinate. 2-Dehydro-3-deoxy-D-arabino-heptonate 7-phosphate <=> 3-Dehydroquinate + Orthophosphate (R03083, EC 4.2.3.4). Catalysed by 3-dehydroquinate synthase: aroB (Sez_1490).
3. 3-Dehydroquinate <=> 3-Dehydroshikimate. 3-Dehydroquinate <=> 3-Dehydroshikimate + H2O (R03084, EC 4.2.1.10). Catalysed by 3-dehydroquinate dehydratase I: aroD (Sez_0864).
4. 3-Dehydroshikimate <=> Shikimate. Reaction R02413. No gene is listed for this step.
5. Shikimate <=> Shikimate 3-phosphate. ATP + Shikimate <=> ADP + Shikimate 3-phosphate (R02412, EC 2.7.1.71). Catalysed by shikimate kinase: aroK (Sez_0701).
6. Shikimate 3-phosphate <=> 5-O-(1-Carboxyvinyl)-3-phosphoshikimate. Phosphoenolpyruvate + Shikimate 3-phosphate <=> Orthophosphate + 5-O-(1-Carboxyvinyl)-3-phosphoshikimate (R03460, EC 2.5.1.19). Catalysed by 3-phosphoshikimate 1-carboxyvinyltransferase: aroA (Sez_0700).
7. 5-O-(1-Carboxyvinyl)-3-phosphoshikimate <=> Chorismate. 5-O-(1-Carboxyvinyl)-3-phosphoshikimate <=> Chorismate + Orthophosphate (R01714, EC 4.2.3.5). Catalysed by chorismate synthase: aroC (Sez_0865).

## Reaction sequence 6 (genes listed for only part of it)
1. Acetyl-CoA <=> Acetoacetyl-CoA. 2 Acetyl-CoA <=> CoA + Acetoacetyl-CoA (R00238, EC 2.3.1.9). Catalysed by acetyl-CoA C-acetyltransferase: Sez_1399, phaA (Sez_1437).
2. Acetoacetyl-CoA + Acetyl-CoA <=> (S)-3-Hydroxy-3-methylglutaryl-CoA. (S)-3-Hydroxy-3-methylglutaryl-CoA + CoA <=> Acetyl-CoA + H2O + Acetoacetyl-CoA (R01978, EC 2.3.3.10). Catalysed by hydroxymethylglutaryl-CoA synthase: Sez_1079.
3. (S)-3-Hydroxy-3-methylglutaryl-CoA <=> (R)-Mevalonate. Reaction R02082. No gene is listed for this step.
4. (R)-Mevalonate <=> (R)-5-Phosphomevalonate. ATP + (R)-Mevalonate <=> ADP + (R)-5-Phosphomevalonate (R02245, EC 2.7.1.36). Catalysed by mevalonate kinase: mvk (Sez_1084).
5. (R)-5-Phosphomevalonate <=> (R)-5-Diphosphomevalonate. ATP + (R)-5-Phosphomevalonate <=> ADP + (R)-5-Diphosphomevalonate (R03245, EC 2.7.4.2). Catalysed by phosphomevalonate kinase: Sez_1082.
6. (R)-5-Diphosphomevalonate <=> Isopentenyl diphosphate. ATP + (R)-5-Diphosphomevalonate <=> ADP + Orthophosphate + Isopentenyl diphosphate + CO2 (R01121, EC 4.1.1.33). Catalysed by diphosphomevalonate decarboxylase: Sez_1083.
7. Isopentenyl diphosphate <=> Dimethylallyl diphosphate (R01123, EC 5.3.3.2). Catalysed by isopentenyl-diphosphate Delta-isomerase: Sez_1081.

## Reaction sequence 7 (genes listed for only part of it)
1. D-Glucose 1-phosphate <=> ADP-glucose. ATP + D-Glucose 1-phosphate <=> Diphosphate + ADP-glucose (R00948, EC 2.7.7.27). Catalysed by glucose-1-phosphate adenylyltransferase: glgC (Sez_0788), glgD (Sez_0789).
2. ADP-glucose <=> Amylose. ADP-glucose + Amylose <=> ADP + Amylose (R02421, EC 2.4.1.21). Catalysed by starch synthase: glgA (Sez_0790).
3. Amylose <=> Starch (R02110, EC 2.4.1.18). Catalysed by 1,4-alpha-glucan branching enzyme: glgB (Sez_0787).
4. Starch <=> Maltodextrin. Reaction R11261. No gene is listed for this step.
5. Maltodextrin <=> 1-alpha-D-[(1->4)-alpha-D-Glucosyl](n-1)-alpha-D-glucopyranoside. Reaction R01824. No gene is listed for this step.
6. 1-alpha-D-[(1->4)-alpha-D-Glucosyl](n-1)-alpha-D-glucopyranoside <=> alpha,alpha-Trehalose. Reaction R11256. No gene is listed for this step.

## Reaction sequence 8 (genes listed for only part of it)
1. Ammonia <=> L-Glutamine. ATP + L-Glutamate + Ammonia <=> ADP + Orthophosphate + L-Glutamine (R00253, EC 6.3.1.2). Catalysed by glutamine synthetase: glnA (Sez_0278).
2. L-Glutamine <=> Carbamoyl phosphate. 2 ATP + L-Glutamine + HCO3- + H2O <=> 2 ADP + Orthophosphate + L-Glutamate + Carbamoyl phosphate (R00575, EC 6.3.5.5). Catalysed by carbamoyl-phosphate synthase large subunit: carB (Sez_1123); carbamoyl-phosphate synthase small subunit: carA (Sez_1124).
3. Carbamoyl phosphate <=> L-Citrulline. Carbamoyl phosphate + L-Ornithine <=> Orthophosphate + L-Citrulline (R01398, EC 2.1.3.3). Catalysed by ornithine carbamoyltransferase: arcB (Sez_0570).
4. L-Citrulline <=> N-(L-Arginino)succinate. Reaction R01954. No gene is listed for this step.
5. N-(L-Arginino)succinate <=> L-Arginine. Reaction R01086. No gene is listed for this step.
6. L-Arginine <=> CO2 + Ammonia. Reaction R13308. No gene is listed for this step.

## Further reactions
(S)-3-Hydroxy-3-methylglutaryl-CoA <=> (R)-Mevalonate. (R)-Mevalonate + CoA + 2 NAD+ <=> (S)-3-Hydroxy-3-methylglutaryl-CoA + 2 NADH + 2 H+ (R02081, EC 1.1.1.88). Catalysed by hydroxymethylglutaryl-CoA reductase: hmgA (Sez_1080).
3-Methyl-2-oxobutanoic acid <=> L-Valine. L-Valine + 2-Oxoglutarate <=> 3-Methyl-2-oxobutanoic acid + L-Glutamate (R01214, EC 2.6.1.42). Catalysed by branched-chain amino acid aminotransferase: ilvE (Sez_1146).
(S)-3-Methyl-2-oxopentanoic acid <=> L-Isoleucine. L-Isoleucine + 2-Oxoglutarate <=> (S)-3-Methyl-2-oxopentanoic acid + L-Glutamate (R02199, EC 2.6.1.42). Catalysed by branched-chain amino acid aminotransferase: ilvE.
2-Phosphoglycolate <=> Glycolate. 2-Phosphoglycolate + H2O <=> Glycolate + Orthophosphate (R01334, EC 3.1.3.18). Catalysed by phosphoglycolate phosphatase: Sez_1935.
Glycine <=> L-Serine. 5,10-Methylenetetrahydrofolate + Glycine + H2O <=> Tetrahydrofolate + L-Serine (R00945, EC 2.1.2.1). Catalysed by glycine hydroxymethyltransferase: glyA (Sez_1026).
Glycine <=> Ammonia. Glycine + Tetrahydrofolate + NAD+ <=> 5,10-Methylenetetrahydrofolate + Ammonia + CO2 + NADH + H+ (R01221, EC 1.4.1.27). Catalysed by dihydrolipoyl dehydrogenase: lpdA (Sez_1219).
5-Amino-6-(5'-phospho-D-ribitylamino)uracil <=> 5-Amino-6-(1-D-ribitylamino)uracil. 5-Amino-6-(5'-phospho-D-ribitylamino)uracil + H2O <=> 5-Amino-6-(1-D-ribitylamino)uracil + Orthophosphate (R07280, EC 3.1.3.104). Catalysed by 5-amino-6-(5-phospho-D-ribitylamino)uracil phosphatase: Sez_0425.
Riboflavin <=> FMN. ATP + Riboflavin <=> ADP + FMN (R00549, EC 2.7.1.26). Catalysed by riboflavin kinase / FMN adenylyltransferase: ribC (Sez_0906).
FMN <=> FAD. ATP + FMN <=> Diphosphate + FAD (R00161, EC 2.7.7.2). Catalysed by riboflavin kinase / FMN adenylyltransferase: ribC.
D-Fructose 6-phosphate <=> D-Mannose 6-phosphate. D-Mannose 6-phosphate <=> D-Fructose 6-phosphate (R00772, EC 5.3.1.8). Catalysed by mannose-6-phosphate isomerase: pmi (Sez_0366).
4-(Cytidine 5'-diphospho)-2-C-methyl-D-erythritol <=> 2-Phospho-4-(cytidine 5'-diphospho)-2-C-methyl-D-erythritol. 4-(Cytidine 5'-diphospho)-2-C-methyl-D-erythritol + ATP <=> 2-Phospho-4-(cytidine 5'-diphospho)-2-C-methyl-D-erythritol + ADP (R05634, EC 2.7.1.148). Catalysed by 4-diphosphocytidyl-2-C-methyl-D-erythritol kinase: ispE (Sez_0102).
Anthraniloyl-CoA <=> 2-Methylquinolin-4-ol. Anthraniloyl-CoA + 2 Malonyl-CoA <=> 2-Methylquinolin-4-ol + 3 CO2 + 3 CoA (R12049, EC 2.3.1.-). Catalysed by acyl carrier protein: acpP (Sez_0022), acpP (Sez_0407).
L-Methionine <=> S-Adenosyl-L-methionine. Orthophosphate + Diphosphate + S-Adenosyl-L-methionine <=> ATP + L-Methionine + H2O (R00177, EC 2.5.1.6). Catalysed by S-adenosylmethionine synthetase: metK (Sez_0680).
Chorismate <=> Anthranilate. Chorismate + Ammonia <=> Anthranilate + Pyruvate + H2O (R00985, EC 4.1.3.27). Catalysed by anthranilate synthase component II: pabB (Sez_1795).
Chorismate <=> Anthranilate. Chorismate + L-Glutamine <=> Anthranilate + Pyruvate + L-Glutamate (R00986, EC 4.1.3.27). Catalysed by anthranilate synthase component II: pabB.
2-Dehydropantoate <=> (R)-Pantoate. (R)-Pantoate + NADP+ <=> 2-Dehydropantoate + NADPH + H+ (R02472, EC 1.1.1.169). Catalysed by 2-dehydropantoate 2-reductase: Sez_1107.
Chorismate <=> Prephenate (R01715, EC 5.4.99.5). Catalysed by chorismate mutase: Sez_0751.
trans,trans-Farnesyl diphosphate <=> di-trans,poly-cis-Undecaprenyl diphosphate. trans,trans-Farnesyl diphosphate + 8 Isopentenyl diphosphate <=> di-trans,poly-cis-Undecaprenyl diphosphate + 8 Diphosphate (R06447, EC 2.5.1.31). Catalysed by undecaprenyl diphosphate synthase: uppS (Sez_1768).
Acyl-carrier protein + Malonyl-CoA <=> Malonyl-[acyl-carrier protein]. Malonyl-CoA + Acyl-carrier protein <=> CoA + Malonyl-[acyl-carrier protein] (R01626, EC 2.3.1.39). Catalysed by [acyl-carrier-protein] S-malonyltransferase: fabD (Sez_0409).
Acetyl-CoA <=> Malonyl-CoA. ATP + Acetyl-CoA + HCO3- <=> ADP + Orthophosphate + Malonyl-CoA (R00742, EC 6.4.1.2). Catalysed by acetyl-CoA carboxylase carboxyl transferase subunit alpha: accA (Sez_0417); acetyl-CoA carboxylase carboxyl transferase subunit beta: accD (Sez_0416); acetyl-CoA carboxylase biotin carboxyl carrier protein: accB (Sez_0412).
Malonyl-CoA <=> Dodecanoyl-[acyl-carrier protein]. Malonyl-CoA + Acetyl-CoA <=> Dodecanoyl-[acyl-carrier protein] (R11671). Catalysed by 3-oxoacyl-[acyl-carrier protein] reductase: fabG (Sez_0410), Sez_1478; [acyl-carrier-protein] S-malonyltransferase: fabD.
Pyruvate <=> Phosphoenolpyruvate. ATP + Pyruvate <=> ADP + Phosphoenolpyruvate (R00200, EC 2.7.1.40). Catalysed by pyruvate kinase: pyk (Sez_0882).
Pyruvate <=> Acetyl-CoA. Pyruvate + CoA + NAD+ <=> Acetyl-CoA + CO2 + NADH + H+ (R00209, EC 1.2.1.104). Catalysed by pyruvate dehydrogenase E1 component subunit alpha: pdhA (Sez_1222); pyruvate dehydrogenase E1 component subunit beta: pdhB (Sez_1221); dihydrolipoyl dehydrogenase: lpdA; pyruvate dehydrogenase E2 component (dihydrolipoyllysine-residue acetyltransferase): acoC (Sez_1220).
Dimethylallyl diphosphate <=> tRNA containing 6-isopentenyladenosine. Dimethylallyl diphosphate + tRNA adenine <=> Diphosphate + tRNA containing 6-isopentenyladenosine (R01122, EC 2.5.1.75). Catalysed by tRNA dimethylallyltransferase: Sez_1251.
2-Oxoglutarate <=> Succinyl-CoA. 2-Oxoglutarate + CoA + NAD+ <=> Succinyl-CoA + CO2 + NADH + H+ (R08549, EC 1.2.1.105). Catalysed by dihydrolipoyl dehydrogenase: lpdA.
L-Glutamate <=> L-Glutamyl 5-phosphate. ATP + L-Glutamate <=> ADP + L-Glutamyl 5-phosphate (R00239, EC 2.7.2.11). Catalysed by glutamate 5-kinase: proB (Sez_1591).
3-Phospho-D-glycerate <=> 3-Phospho-D-glyceroyl phosphate. ATP + 3-Phospho-D-glycerate <=> ADP + 3-Phospho-D-glyceroyl phosphate (R01512, EC 2.7.2.3). Catalysed by phosphoglycerate kinase: pgk (Sez_0272).
L-Serine <=> Pyruvate. L-Serine <=> Pyruvate + Ammonia (R00220, EC 4.3.1.17). Catalysed by L-serine dehydratase: sdaAB (Sez_1933), sdaAA (Sez_1934).
2-Oxo-5-methylthiopentanoic acid <=> Homomethionine. 2-Oxo-5-methylthiopentanoic acid + L-Amino acid <=> Homomethionine + 2-Oxo acid (R08622, EC 2.6.1.-). Catalysed by branched-chain amino acid aminotransferase: ilvE.
2-Phospho-D-glycerate <=> Phosphoenolpyruvate. 2-Phospho-D-glycerate <=> Phosphoenolpyruvate + H2O (R00658, EC 4.2.1.11). Catalysed by enolase 1/2/3: eno (Sez_0774).
2-Phospho-D-glycerate <=> 3-Phospho-D-glycerate (R01518, EC 5.4.2.11). Catalysed by 2,3-bisphosphoglycerate-dependent phosphoglycerate mutase: gpmA (Sez_0635), Sez_1804.
Ammonia <=> Carbamoyl phosphate. ATP + Ammonia + HCO3- <=> ADP + Carbamoyl phosphate + H2O (R00150, EC 2.7.2.2). Catalysed by carbamate kinase: arcC (Sez_0573).
Ammonia <=> L-Glutamine. L-Glutamine + H2O <=> L-Glutamate + Ammonia (R00256, EC 6.3.5.5). Catalysed by carbamoyl-phosphate synthase large subunit: carB; carbamoyl-phosphate synthase small subunit: carA.
L-Proline <=> (S)-1-Pyrroline-5-carboxylate. L-Proline + NAD+ <=> (S)-1-Pyrroline-5-carboxylate + NADH + H+ (R01248, EC 1.5.1.2). Catalysed by pyrroline-5-carboxylate reductase: proC (Sez_1850).
L-Proline <=> (S)-1-Pyrroline-5-carboxylate. L-Proline + NADP+ <=> (S)-1-Pyrroline-5-carboxylate + NADPH + H+ (R01251, EC 1.5.1.2). Catalysed by pyrroline-5-carboxylate reductase: proC.
ATP + Glycerol <=> ADP + sn-Glycerol 3-phosphate (R00847, EC 2.7.1.30). Catalysed by glycerol kinase: glpK (Sez_1603).
Links Glycerol and Glycerone. Glycerol + NAD+ <=> Glycerone + NADH + H+ (R01034, EC 1.1.1.6). Catalysed by glycerol dehydrogenase: gldA (Sez_1806).
Phosphatidate <=> CDP-diacylglycerol. CTP + Phosphatidate <=> Diphosphate + CDP-diacylglycerol (R01799, EC 2.7.7.41). Catalysed by phosphatidate cytidylyltransferase: cdsA (Sez_1767).
Phosphatidate <=> 1-Acyl-sn-glycerol 3-phosphate. Phosphatidate + CoA <=> 1-Acyl-sn-glycerol 3-phosphate + Acyl-CoA (R02241, EC 2.3.1.51). Catalysed by 1-acyl-sn-glycerol-3-phosphate acyltransferase: Sez_0650.
1,2-Diacyl-sn-glycerol <=> Phosphatidate. ATP + 1,2-Diacyl-sn-glycerol <=> ADP + Phosphatidate (R02240, EC 2.7.1.107). Catalysed by diacylglycerol kinase (ATP): Sez_0785.
ADP <=> ATP. ATP + NDP <=> ADP + Nucleoside triphosphate (R00331, EC 2.7.4.6). Catalysed by nucleoside-diphosphate kinase: ndk (Sez_1070).
L-Glutamate 5-semialdehyde <=> L-Glutamyl 5-phosphate. L-Glutamate 5-semialdehyde + Orthophosphate + NADP+ <=> L-Glutamyl 5-phosphate + NADPH + H+ (R03313, EC 1.2.1.41). Catalysed by glutamate-5-semialdehyde dehydrogenase: proA (Sez_1590).
sn-Glycerol 3-phosphate <=> Glycerone phosphate. sn-Glycerol 3-phosphate + NAD+ <=> Glycerone phosphate + NADH + H+ (R00842, EC 1.1.1.94). Catalysed by glycerol-3-phosphate dehydrogenase (NAD(P)+): Sez_0217.
sn-Glycerol 3-phosphate <=> Glycerone phosphate. sn-Glycerol 3-phosphate + NADP+ <=> Glycerone phosphate + NADPH + H+ (R00844, EC 1.1.1.94). Catalysed by glycerol-3-phosphate dehydrogenase (NAD(P)+): Sez_0217.
sn-Glycerol 3-phosphate <=> 1-Acyl-sn-glycerol 3-phosphate. Acyl phosphate + sn-Glycerol 3-phosphate <=> 1-Acyl-sn-glycerol 3-phosphate + Orthophosphate (R12241, EC 2.3.1.275). Catalysed by acyl phosphate:glycerol-3-phosphate acyltransferase: Sez_1150.
D-Ribulose 5-phosphate <=> D-Xylulose 5-phosphate (R01529, EC 5.1.3.1). Catalysed by ribulose-phosphate 3-epimerase: cbbE (Sez_0260).
D-Fructose 6-phosphate <=> D-Fructose 1,6-bisphosphate. ATP + D-Fructose 6-phosphate <=> ADP + D-Fructose 1,6-bisphosphate (R00756, EC 2.7.1.11). Catalysed by 6-phosphofructokinase 1: pfkA (Sez_0881).
D-Fructose 1,6-bisphosphate <=> Glycerone phosphate + D-Glyceraldehyde 3-phosphate (R01068, EC 4.1.2.13). Catalysed by fructose-bisphosphate aldolase, class II: fba (Sez_1717).
D-Glyceraldehyde 3-phosphate <=> Glycerone phosphate (R01015, EC 5.3.1.1). Catalysed by triosephosphate isomerase (TIM): tpiA (Sez_1321).
D-Glyceraldehyde 3-phosphate <=> 3-Phospho-D-glyceroyl phosphate. D-Glyceraldehyde 3-phosphate + Orthophosphate + NAD+ <=> 3-Phospho-D-glyceroyl phosphate + NADH + H+ (R01061, EC 1.2.1.12). Catalysed by glyceraldehyde 3-phosphate dehydrogenase (phosphorylating): Sez_0270.
D-Glyceraldehyde 3-phosphate + D-Fructose 6-phosphate <=> D-Erythrose 4-phosphate + D-Xylulose 5-phosphate. D-Fructose 6-phosphate + D-Glyceraldehyde 3-phosphate <=> D-Erythrose 4-phosphate + D-Xylulose 5-phosphate (R01067, EC 2.2.1.1). Catalysed by transketolase: tkt (Sez_1600).
D-Glyceraldehyde 3-phosphate + Sedoheptulose 7-phosphate <=> D-Xylulose 5-phosphate + D-Ribose 5-phosphate. Sedoheptulose 7-phosphate + D-Glyceraldehyde 3-phosphate <=> D-Ribose 5-phosphate + D-Xylulose 5-phosphate (R01641, EC 2.2.1.1). Catalysed by transketolase: tkt.
D-Ribose 5-phosphate <=> 5-Phospho-alpha-D-ribose 1-diphosphate. ATP + D-Ribose 5-phosphate <=> AMP + 5-Phospho-alpha-D-ribose 1-diphosphate (R01049, EC 2.7.6.1). Catalysed by ribose-phosphate pyrophosphokinase: prs (Sez_0019), prs (Sez_1047).
D-Ribose 5-phosphate <=> D-Ribulose 5-phosphate (R01056, EC 5.3.1.6). Catalysed by ribose 5-phosphate isomerase A: rpiA (Sez_1165).
D-Glyceraldehyde 3-phosphate + Sedoheptulose 7-phosphate <=> D-Erythrose 4-phosphate + D-Fructose 6-phosphate. Sedoheptulose 7-phosphate + D-Glyceraldehyde 3-phosphate <=> D-Erythrose 4-phosphate + D-Fructose 6-phosphate (R08575, EC 2.2.1.2). Catalysed by transaldolase: tal (Sez_1602), fsa (Sez_1807).
2-Oxoadipate <=> Glutaryl-CoA. 2-Oxoadipate + CoA + NAD+ <=> Glutaryl-CoA + CO2 + NADH + H+ (R01933, EC 1.2.1.-). Catalysed by dihydrolipoyl dehydrogenase: lpdA.
Deacetylcephalosporin C <=> Cephalosporin C. Cephalosporin C + H2O <=> Deacetylcephalosporin C + Acetate (R03062, EC 3.1.1.41). Catalysed by cephalosporin-C deacetylase: Sez_0253.
L-Arginine <=> L-Citrulline. L-Arginine + H2O <=> L-Citrulline + Ammonia (R00552, EC 3.5.3.6). Catalysed by arginine deiminase: arcA (Sez_0568).
D-Glucose 1-phosphate <=> alpha-D-Glucose 6-phosphate (R00959, EC 5.4.2.2). Catalysed by phosphoglucomutase: Sez_0613, pgmA (Sez_0941).
alpha-D-Glucose 6-phosphate <=> beta-D-Glucose 6-phosphate (R02739, EC 5.3.1.9). Catalysed by glucose-6-phosphate isomerase: gpi (Sez_0203).
alpha-D-Glucose 6-phosphate <=> beta-D-Fructose 6-phosphate (R02740, EC 5.3.1.9). Catalysed by glucose-6-phosphate isomerase: gpi.
alpha-D-Glucose 6-phosphate <=> D-Fructose 6-phosphate (R13199, EC 5.3.1.9). Catalysed by glucose-6-phosphate isomerase: gpi.
D-Glucose 1-phosphate <=> D-Glucose 6-phosphate (R08639, EC 5.4.2.2). Catalysed by phosphoglucomutase: Sez_0613, pgmA.
D-Glucose 6-phosphate <=> D-Glucose. ATP + D-Glucose <=> ADP + D-Glucose 6-phosphate (R00299, EC 2.7.1.2). Catalysed by glucokinase: glcK (Sez_0587).
D-Glucose 6-phosphate <=> D-Fructose 6-phosphate (R00771, EC 5.3.1.9). Catalysed by glucose-6-phosphate isomerase: gpi.
1D-myo-Inositol 3-phosphate <=> myo-Inositol. 1D-myo-Inositol 3-phosphate + H2O <=> myo-Inositol + Orthophosphate (R01187, EC 3.1.3.25). Catalysed by myo-inositol-1(or 4)-monophosphatase: Sez_0909.
Starch <=> D-Glucose 1-phosphate. Starch + Orthophosphate <=> Amylose + D-Glucose 1-phosphate (R02111, EC 2.4.1.1). Catalysed by glycogen phosphorylase: glgP (Sez_0791), malP (Sez_1254); 4-alpha-glucanotransferase: malQ (Sez_1255); pullulanase: pulA (Sez_0786).
Starch <=> Maltose + Dextrin. Starch <=> Dextrin + Maltose (R02112, EC 3.2.1.1, 3.2.1.133). Catalysed by alpha-amylase: amyS (Sez_1409), amyE (Sez_1724); cyclomaltodextrinase / maltogenic alpha-amylase / neopullulanase: amyB (Sez_1265).
Maltodextrin <=> Maltose. Maltodextrin + H2O <=> Maltose (R11262, EC 3.2.1.1, 3.2.1.133). Catalysed by alpha-amylase: amyS, amyE; cyclomaltodextrinase / maltogenic alpha-amylase / neopullulanase: amyB.
Aminofructose 6-phosphate <=> Iminoerythrose 4-phosphate. Aminofructose 6-phosphate + D-Ribose 5-phosphate <=> Iminoerythrose 4-phosphate + Sedoheptulose 7-phosphate (R06590, EC 2.2.1.1). Catalysed by transketolase: tkt.
AMP <=> ADP. ATP + AMP <=> 2 ADP (R00127, EC 2.7.4.3). Catalysed by adenylate kinase: adk (Sez_0077).
IMP <=> 1-(5'-Phosphoribosyl)-5-formamido-4-imidazolecarboxamide. IMP + H2O <=> 1-(5'-Phosphoribosyl)-5-formamido-4-imidazolecarboxamide (R01127, EC 3.5.4.10). Catalysed by phosphoribosylaminoimidazolecarboxamide formyltransferase / IMP cyclohydrolase: purH (Sez_0028).
IMP <=> Xanthosine 5'-phosphate. IMP + NAD+ + H2O <=> Xanthosine 5'-phosphate + NADH + H+ (R01130, EC 1.1.1.205). Catalysed by IMP dehydrogenase: guaB (Sez_1953).
Xanthosine 5'-phosphate <=> Xanthine. Xanthosine 5'-phosphate + Diphosphate <=> Xanthine + 5-Phospho-alpha-D-ribose 1-diphosphate (R02142, EC 2.4.2.22, 2.4.2.8). Catalysed by hypoxanthine phosphoribosyltransferase: hpt (Sez_0013); xanthine phosphoribosyltransferase: xpt (Sez_1035).
Xanthosine <=> Xanthine. Xanthosine + Orthophosphate <=> Xanthine + alpha-D-Ribose 1-phosphate (R02297, EC 2.4.2.1). Catalysed by purine-nucleoside phosphorylase: punA (Sez_1163).
L-Asparagine <=> L-Aspartate. ATP + L-Aspartate + Ammonia <=> AMP + Diphosphate + L-Asparagine (R00483, EC 6.3.1.1). Catalysed by aspartate--ammonia ligase: asnA (Sez_0574).
L-Asparagine <=> L-Aspartate. L-Asparagine + H2O <=> L-Aspartate + Ammonia (R00485, EC 3.5.1.1). Catalysed by L-asparaginase: ansA (Sez_0382).
(S)-Lactate <=> Pyruvate. (S)-Lactate + NAD+ <=> Pyruvate + NADH + H+ (R00703, EC 1.1.1.27). Catalysed by L-lactate dehydrogenase: ldh (Sez_1022).
Ethanol <=> Acetaldehyde. Ethanol + NAD+ <=> Acetaldehyde + NADH + H+ (R00754, EC 1.1.1.1). Catalysed by acetaldehyde dehydrogenase / alcohol dehydrogenase: adh2 (Sez_0043); alcohol dehydrogenase, propanol-preferring: adhA (Sez_0046).
5-Phosphoribosylamine <=> 5-Phospho-alpha-D-ribose 1-diphosphate. 5-Phosphoribosylamine + Diphosphate + L-Glutamate <=> L-Glutamine + 5-Phospho-alpha-D-ribose 1-diphosphate + H2O (R01072, EC 2.4.2.14). Catalysed by amidophosphoribosyltransferase: purF (Sez_0025).
L-Leucine <=> 4-Methyl-2-oxopentanoate. L-Leucine + 2-Oxoglutarate <=> 4-Methyl-2-oxopentanoate + L-Glutamate (R01090, EC 2.6.1.42). Catalysed by branched-chain amino acid aminotransferase: ilvE.
alpha-D-Glucose <=> beta-D-Glucose (R01602, EC 5.1.3.3). Catalysed by aldose 1-epimerase: galM (Sez_1744).
beta-D-Glucose <=> beta-D-Glucose 6-phosphate. ATP + beta-D-Glucose <=> ADP + beta-D-Glucose 6-phosphate (R01600, EC 2.7.1.2). Catalysed by glucokinase: glcK.
Apo-[acyl-carrier protein] <=> Acyl-carrier protein. CoA + Apo-[acyl-carrier protein] <=> Adenosine 3',5'-bisphosphate + Acyl-carrier protein (R01625, EC 2.7.8.7). Catalysed by holo-[acyl-carrier protein] synthase: acpS (Sez_0368).
alpha-D-Glucose <=> alpha-D-Glucose 6-phosphate. ATP + alpha-D-Glucose <=> ADP + alpha-D-Glucose 6-phosphate (R01786, EC 2.7.1.2). Catalysed by glucokinase: glcK.
Bilirubin beta-diglucuronide <=> D-Urobilinogen. Bilirubin beta-diglucuronide + 2 H2O + 3 Reduced acceptor <=> D-Urobilinogen + 2 D-Glucuronate + 3 Acceptor (R04979, EC 3.2.1.31). Catalysed by beta-glucuronidase: Sez_0686.
5-Phosphoribosylamine <=> 5'-Phosphoribosylglycinamide. ATP + 5-Phosphoribosylamine + Glycine <=> ADP + Orthophosphate + 5'-Phosphoribosylglycinamide (R04144, EC 6.3.4.13). Catalysed by phosphoribosylamine---glycine ligase: purD (Sez_0030).
5'-Phosphoribosylglycinamide <=> 5'-Phosphoribosyl-N-formylglycinamide. 10-Formyltetrahydrofolate + 5'-Phosphoribosylglycinamide <=> Tetrahydrofolate + 5'-Phosphoribosyl-N-formylglycinamide (R04325, EC 2.1.2.2). Catalysed by phosphoribosylglycinamide formyltransferase 1: purN (Sez_0027).
5'-Phosphoribosyl-N-formylglycinamide <=> 2-(Formamido)-N1-(5'-phosphoribosyl)acetamidine. ATP + 5'-Phosphoribosyl-N-formylglycinamide + L-Glutamine + H2O <=> ADP + Orthophosphate + 2-(Formamido)-N1-(5'-phosphoribosyl)acetamidine + L-Glutamate (R04463, EC 6.3.5.3). Catalysed by phosphoribosylformylglycinamidine synthase: purL (Sez_0024).
2-(Formamido)-N1-(5'-phosphoribosyl)acetamidine <=> Aminoimidazole ribotide. ATP + 2-(Formamido)-N1-(5'-phosphoribosyl)acetamidine <=> ADP + Orthophosphate + Aminoimidazole ribotide (R04208, EC 6.3.3.1). Catalysed by phosphoribosylformylglycinamidine cyclo-ligase: purM (Sez_0026).
Aminoimidazole ribotide <=> 5-Carboxyamino-1-(5-phospho-D-ribosyl)imidazole. ATP + Aminoimidazole ribotide + HCO3- <=> ADP + Orthophosphate + 5-Carboxyamino-1-(5-phospho-D-ribosyl)imidazole (R07404, EC 6.3.4.18). Catalysed by 5-(carboxyamino)imidazole ribonucleotide synthase: purK (Sez_0032).
5-Carboxyamino-1-(5-phospho-D-ribosyl)imidazole <=> 1-(5-Phospho-D-ribosyl)-5-amino-4-imidazolecarboxylate (R07405, EC 5.4.99.18). Catalysed by 5-(carboxyamino)imidazole ribonucleotide mutase: purE (Sez_0031).
1-(5-Phospho-D-ribosyl)-5-amino-4-imidazolecarboxylate <=> 1-(5'-Phosphoribosyl)-5-amino-4-(N-succinocarboxamide)-imidazole. ATP + 1-(5-Phospho-D-ribosyl)-5-amino-4-imidazolecarboxylate + L-Aspartate <=> ADP + Orthophosphate + 1-(5'-Phosphoribosyl)-5-amino-4-(N-succinocarboxamide)-imidazole (R04591, EC 6.3.2.6). Catalysed by phosphoribosylaminoimidazole-succinocarboxamide synthase: purC (Sez_0023).
1-(5'-Phosphoribosyl)-5-amino-4-imidazolecarboxamide <=> 1-(5'-Phosphoribosyl)-5-formamido-4-imidazolecarboxamide. 10-Formyltetrahydrofolate + 1-(5'-Phosphoribosyl)-5-amino-4-imidazolecarboxamide <=> Tetrahydrofolate + 1-(5'-Phosphoribosyl)-5-formamido-4-imidazolecarboxamide (R04560, EC 2.1.2.3). Catalysed by phosphoribosylaminoimidazolecarboxamide formyltransferase / IMP cyclohydrolase: purH.
UDP-glucose <=> D-Glucose 1-phosphate. UTP + D-Glucose 1-phosphate <=> Diphosphate + UDP-glucose (R00289, EC 2.7.7.9). Catalysed by UTP--glucose-1-phosphate uridylyltransferase: hasC.1 (Sez_0201), hasC.2 (Sez_0216).
D-Fructose <=> D-Fructose 6-phosphate. ATP + D-Fructose <=> ADP + D-Fructose 6-phosphate (R00760, EC 2.7.1.4). Catalysed by fructokinase: scrK (Sez_0365).
Sucrose <=> D-Fructose. Sucrose + H2O <=> D-Fructose + D-Glucose (R00801, EC 3.2.1.26). Catalysed by beta-fructofuranosidase: scrB (Sez_0362).
Enzyme N6-(dihydrolipoyl)lysine + NAD+ <=> Enzyme N6-(lipoyl)lysine + NADH + H+ (R07618, EC 1.8.1.4). Catalysed by dihydrolipoyl dehydrogenase: lpdA.
Sinigrin-6-phosphate + H2O <=> Allyl isothiocyanate + Sulfate + D-Glucose 6-phosphate (R13792, EC 3.2.1.86). Catalysed by 6-phospho-beta-glucosidase: Sez_1374, bglA (Sez_1506).

## Other genes on the map
plsX (Sez_0021): fatty acid/phospholipid synthesis protein PlsX [K03621; EC 2.3.1.274]

This pathway is Biosynthesis of secondary metabolites - Streptococcus equi subsp. zooepidemicus MGCS10565.
KEGG pathway sez01110
Class: Pathway map

## Modules complete in this genome
Cysteine biosynthesis, serine => cysteine (M00021)
C10-C20 isoprenoid biosynthesis, bacteria (M00364)
Threonine biosynthesis, aspartate => homoserine => threonine (M00018)
dTDP-L-Rha biosynthesis, Glc-1P => dTDP-L-Rha (M00793)
